# Cardiolipin Biosynthesis CL(i-14:0/i-15:0/a-15:0/i-20:0) (SMP0062670, PW063625)

Organism: Homo sapiens
Category: Disease

## Reactions and transport
1. NADH + Dihydroxyacetone phosphate + Hydrogen Ion => NAD + Glycerol 3-phosphate; enzyme: Glycerol-3-phosphate dehydrogenase [NAD(+)], cytoplasmic (GPD1)
2. Isotetradecanoyl-CoA + Glycerol 3-phosphate => Coenzyme A + LPA(i-14:0/0:0); enzyme: Glycerol-3-phosphate acyltransferase 1, mitochondrial (GPAM)
3. LPA(i-14:0/0:0) + Isopentadecanoyl-CoA => Coenzyme A + PA(i-14:0/i-15:0); enzyme: 1-acyl-sn-glycerol-3-phosphate acyltransferase epsilon (AGPAT5)
4. Cytidine triphosphate + PA(i-14:0/i-15:0) => CDP-DG(i-14:0/i-15:0) + Pyrophosphate; enzyme: Phosphatidate cytidylyltransferase 2 (CDS2); EC 2.7.7.41
5. CDP-DG(i-14:0/i-15:0) + Glycerol 3-phosphate => PGP(i-14:0/i-15:0) + Cytidine monophosphate; enzyme: CDP-diacylglycerol--glycerol-3-phosphate 3-phosphatidyltransferase, mitochondrial (PGS1); EC 2.7.8.5
6. PGP(i-14:0/i-15:0) + Water => PG(i-14:0/i-15:0) + Phosphate; enzyme: Phosphatidylglycerophosphatase and protein-tyrosine phosphatase 1 (PTPMT1)
7. PG(i-14:0/i-15:0) + CDP-DG(a-15:0/i-20:0) => Cytidine monophosphate + CL(i-14:0/i-15:0/a-15:0/i-20:0); enzyme: Cardiolipin synthase (CRLS1)

## Linked pathways
Glycolysis via Dihydroxyacetone phosphate

## Proteins
Phosphatidate cytidylyltransferase 2 (CDS2, O95674); Cardiolipin synthase (CRLS1, Q9UJA2); CDP-diacylglycerol--glycerol-3-phosphate 3-phosphatidyltransferase, mitochondrial (PGS1, Q32NB8); Glycerol-3-phosphate acyltransferase 1, mitochondrial (GPAM, Q9HCL2); Glycerol-3-phosphate dehydrogenase [NAD(+)], cytoplasmic (GPD1, P21695); Phosphatidylglycerophosphatase and protein-tyrosine phosphatase 1 (PTPMT1, Q8WUK0); 1-acyl-sn-glycerol-3-phosphate acyltransferase epsilon (AGPAT5, Q9NUQ2)

## Metabolites
CDP-DG(a-15:0/i-20:0); CDP-DG(i-14:0/i-15:0); CL(i-14:0/i-15:0/a-15:0/i-20:0); Coenzyme A; Cytidine monophosphate; Cytidine triphosphate; Dihydroxyacetone phosphate; Glycerol 3-phosphate; Hydrogen Ion; Isopentadecanoyl-CoA; Isotetradecanoyl-CoA; LPA(i-14:0/0:0); NAD; NADH; PA(i-14:0/i-15:0); PG(i-14:0/i-15:0); PGP(i-14:0/i-15:0); Phosphate; Pyrophosphate; Water

## Description
Cardiolipin (CL) is an important component of the inner mitochondrial membrane where it constitutes about 20% of the total lipid composition. It is essential for the optimal function of numerous enzymes that are involved in mitochondrial energy metabolism. (Wikipedia) Cardiolipin biosynthesis occurs mainly in the mitochondria, but there also exists an alternative synthesis route for CDP-diacylglycerol that takes place in the endoplasmic reticulum. This second route may supplement this pathway. All membrane-localized enzymes are coloured dark green in the image. First, dihydroxyacetone phosphate (or glycerone phosphate) from glycolysis is used by the cytosolic enzyme glycerol-3-phosphate dehydrogenase [NAD(+)] to synthesize sn-glycerol 3-phosphate. Second, the mitochondrial outer membrane enzyme glycerol-3-phosphate acyltransferase esterifies an acyl-group to the sn-1 position of sn-glycerol 3-phosphate to form 1-acyl-sn-glycerol 3-phosphate (lysophosphatidic acid or LPA). Third, the enzyme 1-acyl-sn-glycerol-3-phosphate acyltransferase converts LPA into phosphatidic acid (PA or 1,2-diacyl-sn-glycerol 3-phosphate) by esterifying an acyl-group to the sn-2 position of the glycerol backbone. PA is then transferred to the inner mitochondrial membrane to continue cardiolipin synthesis. Fourth, magnesium-dependent phosphatidate cytidylyltransferase catalyzes the conversion of PA into CDP-diacylglycerol. Fifth, CDP-diacylglycerol--glycerol-3-phosphate 3-phosphatidyltransferase synthesizes phosphatidylglycerophosphate (PGP). Sixth, phosphatidylglycerophosphatase and protein-tyrosine phosphatase dephosphorylates PGP to form phosphatidylglycerol (PG). Last, cardiolipin synthase catalyzes the synthesis of cardiolipin by transferring a phosphatidyl group from a second CDP-diacylglycerol to PG. It requires a divalent metal cation cofactor. Newly synthesized cardiolipins undergo remodeling, a process carried out by the enzyme tafazzin. A mutated tafazzin gene disrupts this post-synthetic remodeling and causes Barth syndrome (BTHS), an X-linked human disease (PMID: 16973164). BTHS patients seem to lack acyl specificity and consequently, many potential cardiolipin species can exist (PMID: 16226238).

## References
PMID 16678169, PMID 21173190, PMID 22409430, PMID 18238778, PMID 16460752, PMID 24549054, PMID 7772607, PMID 14702039, PMID 17974005